One subsystem of Carnobacterium_maltaromaticum_A35_bc79_testmultiplegenomes (TheMEMOLab/SalmonMicrobialGenomeAtlas_SMGA), a genome-scale metabolic model of Carnobacterium maltaromaticum: 75 reactions and 80 genes.
The model file names no subsystems; reactions are grouped by the subsystem or pathway that their identifiers have in BiGG, VMH, KEGG or MetaCyc, so a group may be only a fragment of its pathway.

- ATP + H2O => 2 H+ + Diphosphate + AMP in the cytosol. ATP diphosphohydrolase diphosphate forming (EC 3.6.1.8), encoded by Carnobacterium_maltaromaticum_A35_bc79__testmultiplegenomes.RAST.CDS.571.
- ATP => H+ + Diphosphate + CAMP in the cytosol. ATP diphosphate lyase cyclizing 3 5 cyclic AMP forming (EC 4.6.1.1), encoded by Carnobacterium_maltaromaticum_A35_bc79__testmultiplegenomes.RAST.CDS.2776.
- ATP + H+ + AMP <=> 2 ADP in the cytosol. ATP AMP phosphotransferase (EC 2.7.4.3), encoded by Carnobacterium_maltaromaticum_A35_bc79__testmultiplegenomes.RAST.CDS.4013.
- ATP + CO2 + Ammonium <=> ADP + 2 H+ + Carbamoyl phosphate in the cytosol. ATP carbamate phosphotransferase (EC 2.7.2.2), encoded by Carnobacterium_maltaromaticum_A35_bc79__testmultiplegenomes.RAST.CDS.2044 or Carnobacterium_maltaromaticum_A35_bc79__testmultiplegenomes.RAST.CDS.329.
- H2O + AMP => Phosphate + Adenosine in the cytosol. Adenosine 5 monophosphate phosphohydrolase (EC 3.1.3.5), encoded by Carnobacterium_maltaromaticum_A35_bc79__testmultiplegenomes.RAST.CDS.221 or Carnobacterium_maltaromaticum_A35_bc79__testmultiplegenomes.RAST.CDS.220 or Carnobacterium_maltaromaticum_A35_bc79__testmultiplegenomes.RAST.CDS.4157 or Carnobacterium_maltaromaticum_A35_bc79__testmultiplegenomes.RAST.CDS.4156.
- H2O + Adenosine <=> Adenine + D-Ribose in the cytosol. Adenosine ribohydrolase (EC 3.2.2.1, 3.2.2.7, 3.2.2.8), encoded by Carnobacterium_maltaromaticum_A35_bc79__testmultiplegenomes.RAST.CDS.1541 or Carnobacterium_maltaromaticum_A35_bc79__testmultiplegenomes.RAST.CDS.1540.
- 5-Phospho-alpha-D-ribose 1-diphosphate + Adenine => H+ + Diphosphate + AMP in the cytosol. AMP diphosphate phospho D ribosyltransferase (EC 2.4.2.7, 2.4.2.8), encoded by Carnobacterium_maltaromaticum_A35_bc79__testmultiplegenomes.RAST.CDS.2316.
- H2O + H+ + Adenine => Ammonium + Hypoxanthine in the cytosol. Adenine aminohydrolase (EC 3.5.4.2), encoded by Carnobacterium_maltaromaticum_A35_bc79__testmultiplegenomes.RAST.CDS.4117.
- 5-Phospho-alpha-D-ribose 1-diphosphate + Hypoxanthine => H+ + Diphosphate + IMP in the cytosol. IMP diphosphate phospho D ribosyltransferase (EC 2.4.2.8), encoded by Carnobacterium_maltaromaticum_A35_bc79__testmultiplegenomes.RAST.CDS.576 or Carnobacterium_maltaromaticum_A35_bc79__testmultiplegenomes.RAST.CDS.71.
- H2O + IMP => Phosphate + Inosine in the cytosol. Inosine 5 monophosphate phosphohydrolase (EC 3.1.3.5, 3.1.3.99), encoded by Carnobacterium_maltaromaticum_A35_bc79__testmultiplegenomes.RAST.CDS.4156 or Carnobacterium_maltaromaticum_A35_bc79__testmultiplegenomes.RAST.CDS.4157 or Carnobacterium_maltaromaticum_A35_bc79__testmultiplegenomes.RAST.CDS.220 or Carnobacterium_maltaromaticum_A35_bc79__testmultiplegenomes.RAST.CDS.221.
- H2O + Inosine <=> D-Ribose + Hypoxanthine in the cytosol. Inosine ribohydrolase (EC 3.2.2.1, 3.2.2.2, 3.2.2.8), encoded by Carnobacterium_maltaromaticum_A35_bc79__testmultiplegenomes.RAST.CDS.1541 or Carnobacterium_maltaromaticum_A35_bc79__testmultiplegenomes.RAST.CDS.1540.
- Phosphate + Inosine <=> Alpha-D-Ribose 1-phosphate + Hypoxanthine in the cytosol. inosine phosphate alpha D ribosyltransferase (EC 2.4.2.1, 2.4.2.15), encoded by Carnobacterium_maltaromaticum_A35_bc79__testmultiplegenomes.RAST.CDS.3246 or Carnobacterium_maltaromaticum_A35_bc79__testmultiplegenomes.RAST.CDS.3245 or Carnobacterium_maltaromaticum_A35_bc79__testmultiplegenomes.RAST.CDS.1901 or Carnobacterium_maltaromaticum_A35_bc79__testmultiplegenomes.RAST.CDS.1815.
- Phosphate + Deoxyinosine <=> Hypoxanthine + 2-Deoxy-D-ribose 1-phosphate in the cytosol. Deoxyinosine orthophosphate ribosyltransferase (EC 2.4.2.1, 2.4.2.4), encoded by Carnobacterium_maltaromaticum_A35_bc79__testmultiplegenomes.RAST.CDS.1815 or Carnobacterium_maltaromaticum_A35_bc79__testmultiplegenomes.RAST.CDS.1901 or Carnobacterium_maltaromaticum_A35_bc79__testmultiplegenomes.RAST.CDS.3246 or Carnobacterium_maltaromaticum_A35_bc79__testmultiplegenomes.RAST.CDS.3245.
- Phosphate + Deoxyguanosine <=> Guanine + 2-Deoxy-D-ribose 1-phosphate in the cytosol. Deoxyguanosine orthophosphate ribosyltransferase (EC 2.4.2.1, 2.4.2.4), encoded by Carnobacterium_maltaromaticum_A35_bc79__testmultiplegenomes.RAST.CDS.1815 or Carnobacterium_maltaromaticum_A35_bc79__testmultiplegenomes.RAST.CDS.1901 or Carnobacterium_maltaromaticum_A35_bc79__testmultiplegenomes.RAST.CDS.3245 or Carnobacterium_maltaromaticum_A35_bc79__testmultiplegenomes.RAST.CDS.3246.
- Phosphate + Deoxyadenosine <=> Adenine + 2-Deoxy-D-ribose 1-phosphate in the cytosol. Deoxyadenosine orthophosphate ribosyltransferase (EC 2.4.2.1), encoded by Carnobacterium_maltaromaticum_A35_bc79__testmultiplegenomes.RAST.CDS.1815 or Carnobacterium_maltaromaticum_A35_bc79__testmultiplegenomes.RAST.CDS.3245 or Carnobacterium_maltaromaticum_A35_bc79__testmultiplegenomes.RAST.CDS.3246 or Carnobacterium_maltaromaticum_A35_bc79__testmultiplegenomes.RAST.CDS.1901.
- Phosphate + Adenosine <=> Adenine + Alpha-D-Ribose 1-phosphate in the cytosol. Adenosine phosphate alpha D ribosyltransferase (EC 2.4.2.1), encoded by Carnobacterium_maltaromaticum_A35_bc79__testmultiplegenomes.RAST.CDS.3246 or Carnobacterium_maltaromaticum_A35_bc79__testmultiplegenomes.RAST.CDS.3245 or Carnobacterium_maltaromaticum_A35_bc79__testmultiplegenomes.RAST.CDS.1901 or Carnobacterium_maltaromaticum_A35_bc79__testmultiplegenomes.RAST.CDS.1815.
- Phosphate + Guanosine <=> Alpha-D-Ribose 1-phosphate + Guanine in the cytosol. guanosine phosphate alpha D ribosyltransferase (EC 2.4.2.1, 2.4.2.15), encoded by Carnobacterium_maltaromaticum_A35_bc79__testmultiplegenomes.RAST.CDS.1815 or Carnobacterium_maltaromaticum_A35_bc79__testmultiplegenomes.RAST.CDS.3246 or Carnobacterium_maltaromaticum_A35_bc79__testmultiplegenomes.RAST.CDS.3245 or Carnobacterium_maltaromaticum_A35_bc79__testmultiplegenomes.RAST.CDS.1901.
- 5-Phospho-alpha-D-ribose 1-diphosphate + Guanine => H+ + Diphosphate + GMP in the cytosol. GMP diphosphate 5 phospho alpha D ribosyltransferase (EC 2.4.2.22, 2.4.2.7, 2.4.2.8), encoded by Carnobacterium_maltaromaticum_A35_bc79__testmultiplegenomes.RAST.CDS.71 or Carnobacterium_maltaromaticum_A35_bc79__testmultiplegenomes.RAST.CDS.576.
- ATP + H+ + GMP <=> ADP + GDP in the cytosol. ATP GMP phosphotransferase (EC 2.7.4.8), encoded by Carnobacterium_maltaromaticum_A35_bc79__testmultiplegenomes.RAST.CDS.1732.
- H2O + GMP => Phosphate + Guanosine in the cytosol. Guanosine 5 monophosphate phosphohydrolase (EC 3.1.3.5), encoded by Carnobacterium_maltaromaticum_A35_bc79__testmultiplegenomes.RAST.CDS.4157 or Carnobacterium_maltaromaticum_A35_bc79__testmultiplegenomes.RAST.CDS.4156 or Carnobacterium_maltaromaticum_A35_bc79__testmultiplegenomes.RAST.CDS.220 or Carnobacterium_maltaromaticum_A35_bc79__testmultiplegenomes.RAST.CDS.221.
- H2O + Guanosine <=> D-Ribose + Guanine in the cytosol. Guanosine ribohydrolase (EC 3.2.2.1, 3.2.2.8), encoded by Carnobacterium_maltaromaticum_A35_bc79__testmultiplegenomes.RAST.CDS.1540 or Carnobacterium_maltaromaticum_A35_bc79__testmultiplegenomes.RAST.CDS.1541.
- H2O + Xanthosine <=> D-Ribose + Xanthine in the cytosol. Xanthosine ribohydrolase (EC 3.2.2.1, 3.2.2.8), encoded by Carnobacterium_maltaromaticum_A35_bc79__testmultiplegenomes.RAST.CDS.1540 or Carnobacterium_maltaromaticum_A35_bc79__testmultiplegenomes.RAST.CDS.1541.
- 5-Phospho-alpha-D-ribose 1-diphosphate + Xanthine => H+ + Diphosphate + Xanthosine 5'-phosphate in the cytosol. XMP pyrophosphate phosphoribosyltransferase (EC 2.4.2.22, 2.4.2.8), encoded by Carnobacterium_maltaromaticum_A35_bc79__testmultiplegenomes.RAST.CDS.1034 or Carnobacterium_maltaromaticum_A35_bc79__testmultiplegenomes.RAST.CDS.1035.
- H2O + NAD+ + IMP <=> H+ + NADH + Xanthosine 5'-phosphate in the cytosol. IMP NAD plus oxidoreductase (EC 1.1.1.205), encoded by Carnobacterium_maltaromaticum_A35_bc79__testmultiplegenomes.RAST.CDS.233 or Carnobacterium_maltaromaticum_A35_bc79__testmultiplegenomes.RAST.CDS.234.
- ATP + H2O + L-Glutamine + Xanthosine 5'-phosphate => 3 H+ + Diphosphate + AMP + L-Glutamate + GMP in the cytosol. Xanthosine 5 phosphate L glutamine amido ligase AMP forming (EC 6.3.5.2), encoded by Carnobacterium_maltaromaticum_A35_bc79__testmultiplegenomes.RAST.CDS.3376 or Carnobacterium_maltaromaticum_A35_bc79__testmultiplegenomes.RAST.CDS.3376.
- H2O + Xanthosine 5'-phosphate => Phosphate + Xanthosine in the cytosol. Xanthosine 5 phosphate phosphohydrolase (EC 3.1.3.5), encoded by Carnobacterium_maltaromaticum_A35_bc79__testmultiplegenomes.RAST.CDS.4157 or Carnobacterium_maltaromaticum_A35_bc79__testmultiplegenomes.RAST.CDS.4156 or Carnobacterium_maltaromaticum_A35_bc79__testmultiplegenomes.RAST.CDS.221 or Carnobacterium_maltaromaticum_A35_bc79__testmultiplegenomes.RAST.CDS.220.
- Phosphate + Xanthosine <=> Alpha-D-Ribose 1-phosphate + Xanthine in the cytosol. Xanthosine orthophosphate ribosyltransferase (EC 2.4.2.-, 2.4.2.1), encoded by Carnobacterium_maltaromaticum_A35_bc79__testmultiplegenomes.RAST.CDS.1815 or Carnobacterium_maltaromaticum_A35_bc79__testmultiplegenomes.RAST.CDS.3246 or Carnobacterium_maltaromaticum_A35_bc79__testmultiplegenomes.RAST.CDS.3245 or Carnobacterium_maltaromaticum_A35_bc79__testmultiplegenomes.RAST.CDS.1901.
- H2O + IMP <=> 5-Formamido-1-(5-phospho-D-ribosyl)imidazole-4-carboxamide in the cytosol. IMP 1 2 hydrolase decyclizing (EC 2.1.2.3, 3.5.4.10), encoded by Carnobacterium_maltaromaticum_A35_bc79__testmultiplegenomes.RAST.CDS.2973 or Carnobacterium_maltaromaticum_A35_bc79__testmultiplegenomes.RAST.CDS.2974.
- 10-Formyltetrahydrofolate + 5-Amino-1-(5-Phospho-D-ribosyl)imidazole-4-carboxamide <=> 5,6,7,8-Tetrahydrofolate + 5-Formamido-1-(5-phospho-D-ribosyl)imidazole-4-carboxamide in the cytosol. 10 Formyltetrahydrofolate 5 phosphoribosyl 5 amino 4 imidazolecarboxamide formyltransferase (EC 2.1.2.3), encoded by Carnobacterium_maltaromaticum_A35_bc79__testmultiplegenomes.RAST.CDS.2973 or Carnobacterium_maltaromaticum_A35_bc79__testmultiplegenomes.RAST.CDS.2974.
- 10-Formyltetrahydrofolate + N1-(5-Phospho-D-ribosyl)glycinamide <=> H+ + 5,6,7,8-Tetrahydrofolate + N2-Formyl-N1-(5-phospho-D-ribosyl)glycinamide in the cytosol. 10 Formyltetrahydrofolate 5 phosphoribosylglycinamide formyltransferase (EC 2.1.2.2), encoded by Carnobacterium_maltaromaticum_A35_bc79__testmultiplegenomes.RAST.CDS.2975.
- ATP + H2O + L-Glutamine + N2-Formyl-N1-(5-phospho-D-ribosyl)glycinamide => ADP + Phosphate + H+ + L-Glutamate + 2-(Formamido)-N1-(5-phospho-D-ribosyl)acetamidine in the cytosol. 5 Phosphoribosylformylglycinamide L glutamine amido ligase ADP forming (EC 6.3.5.3), encoded by Carnobacterium_maltaromaticum_A35_bc79__testmultiplegenomes.RAST.CDS.2983 and (Carnobacterium_maltaromaticum_A35_bc79__testmultiplegenomes.RAST.CDS.2982 or Carnobacterium_maltaromaticum_A35_bc79__testmultiplegenomes.RAST.CDS.2980 or Carnobacterium_maltaromaticum_A35_bc79__testmultiplegenomes.RAST.CDS.2981) and Carnobacterium_maltaromaticum_A35_bc79__testmultiplegenomes.RAST.CDS.2984.
- ATP + 2-(Formamido)-N1-(5-phospho-D-ribosyl)acetamidine => ADP + Phosphate + H+ + 5-amino-1-(5-phospho-D-ribosyl)imidazole in the cytosol. 2 Formamido N1 5 phosphoribosylacetamidine cyclo ligase ADP forming (EC 6.3.3.1), encoded by Carnobacterium_maltaromaticum_A35_bc79__testmultiplegenomes.RAST.CDS.2976.
- ATP + Bicarbonate + 5-amino-1-(5-phospho-D-ribosyl)imidazole => ADP + Phosphate + H+ + 5-phosphoribosyl-5-carboxyaminoimidazole in the cytosol. 5 amino 1 5 phospho D ribosylimidazole carbon dioxide ligase ADP forming (EC 6.3.4.18), encoded by Carnobacterium_maltaromaticum_A35_bc79__testmultiplegenomes.RAST.CDS.1041.
- 5-phosphoribosyl-5-carboxyaminoimidazole <=> 5-amino-1-(5-phospho-D-ribosyl)imidazole-4-carboxylate in the cytosol. 5 carboxyamino 1 5 phospho D ribosylimidazole carboxymutase (EC 5.4.99.18), encoded by Carnobacterium_maltaromaticum_A35_bc79__testmultiplegenomes.RAST.CDS.1040.
- ATP + L-Aspartate + 5-amino-1-(5-phospho-D-ribosyl)imidazole-4-carboxylate => ADP + Phosphate + H+ + (S)-2-[5-Amino-1-(5-phospho-D-ribosyl)imidazole-4-carboxamido]succinate in the cytosol. 1 5 Phosphoribosyl 5 amino 4 carboxyimidazole L aspartate ligase ADP forming (EC 6.3.2.6), encoded by Carnobacterium_maltaromaticum_A35_bc79__testmultiplegenomes.RAST.CDS.2985.
- (S)-2-[5-Amino-1-(5-phospho-D-ribosyl)imidazole-4-carboxamido]succinate <=> H+ + Fumarate + 5-Amino-1-(5-Phospho-D-ribosyl)imidazole-4-carboxamide in the cytosol. 1 5 Phosphoribosyl 5 amino 4 N succinocarboxamide imidazole AMP lyase (EC 4.3.2.2), encoded by Carnobacterium_maltaromaticum_A35_bc79__testmultiplegenomes.RAST.CDS.1042 or Carnobacterium_maltaromaticum_A35_bc79__testmultiplegenomes.RAST.CDS.1043.
- H+ + Diphosphate + 5-Amino-1-(5-Phospho-D-ribosyl)imidazole-4-carboxamide <=> 5-Phospho-alpha-D-ribose 1-diphosphate + 5a4icamide in the cytosol. 1 5 Phosphoribosyl 5 amino 4 imidazolecarboxamide pyrophosphate phosphoribosyltransferase (EC 2.4.2.7), encoded by Carnobacterium_maltaromaticum_A35_bc79__testmultiplegenomes.RAST.CDS.2316.
- H2O + 5-Phospho-alpha-D-ribose 1-diphosphate + L-Glutamine => H+ + Diphosphate + L-Glutamate + 5-Phospho-beta-D-ribosylamine in the cytosol. 5 phosphoribosylamine diphosphate phospho alpha D ribosyltransferase glutamate amidating (EC 2.4.2.14), encoded by Carnobacterium_maltaromaticum_A35_bc79__testmultiplegenomes.RAST.CDS.2979 or Carnobacterium_maltaromaticum_A35_bc79__testmultiplegenomes.RAST.CDS.2977 or Carnobacterium_maltaromaticum_A35_bc79__testmultiplegenomes.RAST.CDS.2978.
- ATP + Glycine + 5-Phospho-beta-D-ribosylamine => ADP + Phosphate + H+ + N1-(5-Phospho-D-ribosyl)glycinamide in the cytosol. 5 Phospho D ribosylamine glycine ligase ADP forming (EC 6.3.4.13), encoded by Carnobacterium_maltaromaticum_A35_bc79__testmultiplegenomes.RAST.CDS.2972.
- N6-(1,2-Dicarboxyethyl)-AMP <=> AMP + Fumarate in the cytosol. N6 1 2 dicarboxyethylAMP AMP lyase fumarate forming (EC 4.3.2.2), encoded by (Carnobacterium_maltaromaticum_A35_bc79__testmultiplegenomes.RAST.CDS.1043 or Carnobacterium_maltaromaticum_A35_bc79__testmultiplegenomes.RAST.CDS.1042) or (Carnobacterium_maltaromaticum_A35_bc79__testmultiplegenomes.RAST.CDS.1043 or Carnobacterium_maltaromaticum_A35_bc79__testmultiplegenomes.RAST.CDS.1042).
- GTP + L-Aspartate + IMP => Phosphate + 2 H+ + GDP + N6-(1,2-Dicarboxyethyl)-AMP in the cytosol. IMP L aspartate ligase GDP forming (EC 6.3.4.4), encoded by Carnobacterium_maltaromaticum_A35_bc79__testmultiplegenomes.RAST.CDS.29 or Carnobacterium_maltaromaticum_A35_bc79__testmultiplegenomes.RAST.CDS.30.
- H2O + H+ + Adenosine => Ammonium + Inosine in the cytosol. Adenosine aminohydrolase (EC 3.5.4.4), encoded by Carnobacterium_maltaromaticum_A35_bc79__testmultiplegenomes.RAST.CDS.380 or Carnobacterium_maltaromaticum_A35_bc79__testmultiplegenomes.RAST.CDS.378 or Carnobacterium_maltaromaticum_A35_bc79__testmultiplegenomes.RAST.CDS.379.
- ATP + GDP => ADP + GTP in the cytosol. ATP GDP phosphotransferase (EC 2.7.4.6), encoded by unknown gene.
- H2O + GTP => Phosphate + H+ + GDP in the cytosol. GTP phosphohydrolase (EC 3.6.1.15, 3.6.1.5, 3.6.5.1), encoded by Carnobacterium_maltaromaticum_A35_bc79__testmultiplegenomes.RAST.CDS.1744.
- H2O + Guanosine 3',5'-bis(diphosphate) => Diphosphate + GDP in the cytosol. guanosine 3 5 bisdiphosphate 3 diphosphohydrolase (EC 3.1.7.2), encoded by Carnobacterium_maltaromaticum_A35_bc79__testmultiplegenomes.RAST.CDS.2136 or Carnobacterium_maltaromaticum_A35_bc79__testmultiplegenomes.RAST.CDS.2135.
- H2O + GTP => 2 H+ + Diphosphate + GMP in the cytosol. GTP diphosphohydrolase diphosphate forming (EC 3.6.1.19, 3.6.1.8), encoded by Carnobacterium_maltaromaticum_A35_bc79__testmultiplegenomes.RAST.CDS.571.
- ATP + GTP => 2 H+ + AMP + Guanosine 3'-diphosphate 5'-triphosphate in the cytosol. ATP GTP 3 diphosphotransferase (EC 2.7.6.5), encoded by (Carnobacterium_maltaromaticum_A35_bc79__testmultiplegenomes.RAST.CDS.2135 or Carnobacterium_maltaromaticum_A35_bc79__testmultiplegenomes.RAST.CDS.2136) or (Carnobacterium_maltaromaticum_A35_bc79__testmultiplegenomes.RAST.CDS.2774 or Carnobacterium_maltaromaticum_A35_bc79__testmultiplegenomes.RAST.CDS.2775).
- Pyruvate + GTP => H+ + Phosphoenolpyruvate + GDP in the cytosol. GTP pyruvate 2 O phosphotransferase (EC 2.7.1.40), encoded by Carnobacterium_maltaromaticum_A35_bc79__testmultiplegenomes.RAST.CDS.1807 or Carnobacterium_maltaromaticum_A35_bc79__testmultiplegenomes.RAST.CDS.1806.
- Pyruvate + DATP <=> H+ + Phosphoenolpyruvate + DADP in the cytosol. dATP pyruvate 2 O phosphotransferase (EC 2.7.1.40), encoded by Carnobacterium_maltaromaticum_A35_bc79__testmultiplegenomes.RAST.CDS.1807 or Carnobacterium_maltaromaticum_A35_bc79__testmultiplegenomes.RAST.CDS.1806.
- ATP + H+ + DAMP <=> ADP + DADP in the cytosol. ATP dAMP phosphotransferase (EC 2.7.4.11, 2.7.4.3), encoded by Carnobacterium_maltaromaticum_A35_bc79__testmultiplegenomes.RAST.CDS.4013.
- Pyruvate + DGTP <=> H+ + Phosphoenolpyruvate + DGDP in the cytosol. dGTP pyruvate 2 O phosphotransferase (EC 2.7.1.40), encoded by Carnobacterium_maltaromaticum_A35_bc79__testmultiplegenomes.RAST.CDS.1807 or Carnobacterium_maltaromaticum_A35_bc79__testmultiplegenomes.RAST.CDS.1806.
- ATP + H+ + DGMP <=> ADP + DGDP in the cytosol. ATP dGMP phosphotransferase (EC 2.7.4.12, 2.7.4.8), encoded by Carnobacterium_maltaromaticum_A35_bc79__testmultiplegenomes.RAST.CDS.1732.
- H2O + ITP => 2 H+ + Diphosphate + IMP in the cytosol. Inosine 5 triphosphate pyrophosphohydrolase (EC 3.6.1.-, 3.6.1.19, 3.6.1.8), encoded by Carnobacterium_maltaromaticum_A35_bc79__testmultiplegenomes.RAST.CDS.2593.
- H2O + ADPribose => 2 H+ + AMP + Alpha-D-Ribose 5-phosphate in the cytosol. ADP ribose ribophosphohydrolase (EC 3.6.1.-, 3.6.1.13, 3.6.1.21), encoded by Carnobacterium_maltaromaticum_A35_bc79__testmultiplegenomes.RAST.CDS.1454.
- H2O + XTP => 2 H+ + Diphosphate + Xanthosine 5'-phosphate in the cytosol. XTP pyrophosphohydrolase (EC 3.6.1.-, 3.6.1.19, 3.6.1.66), encoded by Carnobacterium_maltaromaticum_A35_bc79__testmultiplegenomes.RAST.CDS.2593.
- H2O + DITP(4-) => 2 H+ + Diphosphate + DIMP C10H12N4O7P in the cytosol. 2 Deoxyinosine 5 triphosphate pyrophosphohydrolase (EC 3.6.1.-, 3.6.1.19), encoded by Carnobacterium_maltaromaticum_A35_bc79__testmultiplegenomes.RAST.CDS.2593.
- H2O + 2',3'-Cyclic AMP => H+ + 3 AMP in the cytosol. 2 3 Cyclic AMP 3 nucleotidohydrolase (EC 3.1.4.16), encoded by Carnobacterium_maltaromaticum_A35_bc79__testmultiplegenomes.RAST.CDS.635 or Carnobacterium_maltaromaticum_A35_bc79__testmultiplegenomes.RAST.CDS.2663 or Carnobacterium_maltaromaticum_A35_bc79__testmultiplegenomes.RAST.CDS.636.
- H2O + 2',3'-Cyclic GMP => H+ + Guanosine 3 phosphate in the cytosol. 2 3 Cyclic GMP 3 nucleotidohydrolase (EC 3.1.4.16), encoded by Carnobacterium_maltaromaticum_A35_bc79__testmultiplegenomes.RAST.CDS.635 or Carnobacterium_maltaromaticum_A35_bc79__testmultiplegenomes.RAST.CDS.2663 or Carnobacterium_maltaromaticum_A35_bc79__testmultiplegenomes.RAST.CDS.636.
- 5hxudidzcba => CO2 + alltn_R in the cytosol. R06605, encoded by unknown gene.
- ADP + Reduced thioredoxin => H2O + DADP + Oxidized thioredoxin in the cytosol. 2 Deoxyadenosine 5 diphosphate oxidized thioredoxin 2 oxidoreductase (EC 1.17.4.1), encoded by Carnobacterium_maltaromaticum_A35_bc79__testmultiplegenomes.RAST.CDS.3955 and Carnobacterium_maltaromaticum_A35_bc79__testmultiplegenomes.RAST.CDS.3951 and (Carnobacterium_maltaromaticum_A35_bc79__testmultiplegenomes.RAST.CDS.3953 or Carnobacterium_maltaromaticum_A35_bc79__testmultiplegenomes.RAST.CDS.3952 or Carnobacterium_maltaromaticum_A35_bc79__testmultiplegenomes.RAST.CDS.3954).
- ATP + Reduced thioredoxin => H2O + DATP + Oxidized thioredoxin in the cytosol. 2 Deoxyadenosine 5 triphosphate oxydized thioredoxin 2 oxidoreductase (EC 1.17.4.2), encoded by Carnobacterium_maltaromaticum_A35_bc79__testmultiplegenomes.RAST.CDS.1385.
- GDP + Reduced thioredoxin => H2O + DGDP + Oxidized thioredoxin in the cytosol. 2 Deoxyguanosine 5 diphosphate oxidized thioredoxin 2 oxidoreductase (EC 1.17.4.1), encoded by ((Carnobacterium_maltaromaticum_A35_bc79__testmultiplegenomes.RAST.CDS.3953 or Carnobacterium_maltaromaticum_A35_bc79__testmultiplegenomes.RAST.CDS.3952 or Carnobacterium_maltaromaticum_A35_bc79__testmultiplegenomes.RAST.CDS.3954) and Carnobacterium_maltaromaticum_A35_bc79__testmultiplegenomes.RAST.CDS.3951 and Carnobacterium_maltaromaticum_A35_bc79__testmultiplegenomes.RAST.CDS.3955) or (Carnobacterium_maltaromaticum_A35_bc79__testmultiplegenomes.RAST.CDS.2610 or Carnobacterium_maltaromaticum_A35_bc79__testmultiplegenomes.RAST.CDS.2786).
- GTP + Reduced thioredoxin => H2O + DGTP + Oxidized thioredoxin in the cytosol. 2 Deoxyguanosine 5 triphosphate oxydized thioredoxin 2 oxidoreductase (EC 1.17.4.2), encoded by Carnobacterium_maltaromaticum_A35_bc79__testmultiplegenomes.RAST.CDS.1385.
- H2O + DGTP => 2 H+ + Diphosphate + DGMP in the cytosol. 2 Deoxyguanosine 5 triphosphate diphosphohydrolase (EC 3.6.1.-, 3.6.1.19), encoded by Carnobacterium_maltaromaticum_A35_bc79__testmultiplegenomes.RAST.CDS.571.
- H2O + DGMP => Phosphate + Deoxyguanosine in the cytosol. 2 Deoxyguanosine 5 monophosphate phosphohydrolase (EC 3.1.3.5), encoded by (Carnobacterium_maltaromaticum_A35_bc79__testmultiplegenomes.RAST.CDS.4156 or Carnobacterium_maltaromaticum_A35_bc79__testmultiplegenomes.RAST.CDS.4157 or Carnobacterium_maltaromaticum_A35_bc79__testmultiplegenomes.RAST.CDS.221 or Carnobacterium_maltaromaticum_A35_bc79__testmultiplegenomes.RAST.CDS.220) or (Carnobacterium_maltaromaticum_A35_bc79__testmultiplegenomes.RAST.CDS.3112 or Carnobacterium_maltaromaticum_A35_bc79__testmultiplegenomes.RAST.CDS.3113).
- H2O + DGTP <=> Inorganic triphosphate + Deoxyguanosine in the cytosol. dGTP triphosphohydrolase (EC 3.1.5.1), encoded by Carnobacterium_maltaromaticum_A35_bc79__testmultiplegenomes.RAST.CDS.3309 or Carnobacterium_maltaromaticum_A35_bc79__testmultiplegenomes.RAST.CDS.3308 or Carnobacterium_maltaromaticum_A35_bc79__testmultiplegenomes.RAST.CDS.1279.
- ATP + Deoxyguanosine => ADP + H+ + DGMP in the cytosol. ATP deoxyguanosine 5 phosphotransferase (EC 2.7.1.113), encoded by Carnobacterium_maltaromaticum_A35_bc79__testmultiplegenomes.RAST.CDS.2899 and Carnobacterium_maltaromaticum_A35_bc79__testmultiplegenomes.RAST.CDS.2899.
- H2O + (S)-(+)-allantoin => H+ + Allantoate in the cytosol. S plus Allantoin amidohydrolase (EC 3.5.2.5), encoded by Carnobacterium_maltaromaticum_A35_bc79__testmultiplegenomes.RAST.CDS.227 or Carnobacterium_maltaromaticum_A35_bc79__testmultiplegenomes.RAST.CDS.228.
- H2O + 2 H+ + Allantoate => CO2 + Ammonium + urdgly in the cytosol. allantoate amidinohydrolase decarboxylating (EC 3.5.3.9), encoded by Carnobacterium_maltaromaticum_A35_bc79__testmultiplegenomes.RAST.CDS.2053.
- H2O + urdgly <=> Ammonium + (-)-Ureidoglycolate in the cytosol. Ureidoglycine aminohydrolase (EC 3.5.3.-, 3.5.3.26), encoded by Carnobacterium_maltaromaticum_A35_bc79__testmultiplegenomes.RAST.CDS.2053.
- NAD+ + (-)-Ureidoglycolate <=> H+ + NADH + Oxalureate in the cytosol. S Ureidoglycolate NAD plus oxidoreductase (EC 1.1.1.154, 1.1.1.350), encoded by Carnobacterium_maltaromaticum_A35_bc79__testmultiplegenomes.RAST.CDS.2050 or Carnobacterium_maltaromaticum_A35_bc79__testmultiplegenomes.RAST.CDS.2048 or Carnobacterium_maltaromaticum_A35_bc79__testmultiplegenomes.RAST.CDS.2049.
- NADP+ + (-)-Ureidoglycolate <=> H+ + NADPH + Oxalureate in the cytosol. S Ureidoglycolate NADP plus oxidoreductase (EC 1.1.1.154), encoded by Carnobacterium_maltaromaticum_A35_bc79__testmultiplegenomes.RAST.CDS.2048 or Carnobacterium_maltaromaticum_A35_bc79__testmultiplegenomes.RAST.CDS.2049 or Carnobacterium_maltaromaticum_A35_bc79__testmultiplegenomes.RAST.CDS.2050.
- H2O + DAMP => Phosphate + Deoxyadenosine in the cytosol. 2 Deoxyadenosine 5 monophosphate phosphohydrolase (EC 3.1.3.5), encoded by Carnobacterium_maltaromaticum_A35_bc79__testmultiplegenomes.RAST.CDS.4157 or Carnobacterium_maltaromaticum_A35_bc79__testmultiplegenomes.RAST.CDS.4156 or Carnobacterium_maltaromaticum_A35_bc79__testmultiplegenomes.RAST.CDS.220 or Carnobacterium_maltaromaticum_A35_bc79__testmultiplegenomes.RAST.CDS.221.
- ATP + Deoxyadenosine => ADP + H+ + DAMP in the cytosol. ATP deoxyadenosine 5 phosphotransferase (EC 2.7.1.76), encoded by Carnobacterium_maltaromaticum_A35_bc79__testmultiplegenomes.RAST.CDS.2899 and Carnobacterium_maltaromaticum_A35_bc79__testmultiplegenomes.RAST.CDS.2899.
- H2O + H+ + Deoxyadenosine => Ammonium + Deoxyinosine in the cytosol. Deoxyadenosine aminohydrolase (EC 3.5.4.4), encoded by Carnobacterium_maltaromaticum_A35_bc79__testmultiplegenomes.RAST.CDS.379 or Carnobacterium_maltaromaticum_A35_bc79__testmultiplegenomes.RAST.CDS.380 or Carnobacterium_maltaromaticum_A35_bc79__testmultiplegenomes.RAST.CDS.378.

Genes: Carnobacterium_maltaromaticum_A35_bc79__testmultiplegenomes.RAST.CDS.571, Carnobacterium_maltaromaticum_A35_bc79__testmultiplegenomes.RAST.CDS.2776, Carnobacterium_maltaromaticum_A35_bc79__testmultiplegenomes.RAST.CDS.4013, Carnobacterium_maltaromaticum_A35_bc79__testmultiplegenomes.RAST.CDS.2044, Carnobacterium_maltaromaticum_A35_bc79__testmultiplegenomes.RAST.CDS.329, Carnobacterium_maltaromaticum_A35_bc79__testmultiplegenomes.RAST.CDS.221, Carnobacterium_maltaromaticum_A35_bc79__testmultiplegenomes.RAST.CDS.220, Carnobacterium_maltaromaticum_A35_bc79__testmultiplegenomes.RAST.CDS.4157, Carnobacterium_maltaromaticum_A35_bc79__testmultiplegenomes.RAST.CDS.4156, Carnobacterium_maltaromaticum_A35_bc79__testmultiplegenomes.RAST.CDS.2316, Carnobacterium_maltaromaticum_A35_bc79__testmultiplegenomes.RAST.CDS.1732, Carnobacterium_maltaromaticum_A35_bc79__testmultiplegenomes.RAST.CDS.1744, Carnobacterium_maltaromaticum_A35_bc79__testmultiplegenomes.RAST.CDS.2136, Carnobacterium_maltaromaticum_A35_bc79__testmultiplegenomes.RAST.CDS.2135, Carnobacterium_maltaromaticum_A35_bc79__testmultiplegenomes.RAST.CDS.2774, Carnobacterium_maltaromaticum_A35_bc79__testmultiplegenomes.RAST.CDS.2775, Carnobacterium_maltaromaticum_A35_bc79__testmultiplegenomes.RAST.CDS.1807, Carnobacterium_maltaromaticum_A35_bc79__testmultiplegenomes.RAST.CDS.1806, Carnobacterium_maltaromaticum_A35_bc79__testmultiplegenomes.RAST.CDS.2593, Carnobacterium_maltaromaticum_A35_bc79__testmultiplegenomes.RAST.CDS.1454, Carnobacterium_maltaromaticum_A35_bc79__testmultiplegenomes.RAST.CDS.2979, Carnobacterium_maltaromaticum_A35_bc79__testmultiplegenomes.RAST.CDS.2977, Carnobacterium_maltaromaticum_A35_bc79__testmultiplegenomes.RAST.CDS.2978, Carnobacterium_maltaromaticum_A35_bc79__testmultiplegenomes.RAST.CDS.1043, Carnobacterium_maltaromaticum_A35_bc79__testmultiplegenomes.RAST.CDS.1042, Carnobacterium_maltaromaticum_A35_bc79__testmultiplegenomes.RAST.CDS.2973, Carnobacterium_maltaromaticum_A35_bc79__testmultiplegenomes.RAST.CDS.2974, Carnobacterium_maltaromaticum_A35_bc79__testmultiplegenomes.RAST.CDS.233, Carnobacterium_maltaromaticum_A35_bc79__testmultiplegenomes.RAST.CDS.234, Carnobacterium_maltaromaticum_A35_bc79__testmultiplegenomes.RAST.CDS.576, Carnobacterium_maltaromaticum_A35_bc79__testmultiplegenomes.RAST.CDS.71, Carnobacterium_maltaromaticum_A35_bc79__testmultiplegenomes.RAST.CDS.29, Carnobacterium_maltaromaticum_A35_bc79__testmultiplegenomes.RAST.CDS.30, Carnobacterium_maltaromaticum_A35_bc79__testmultiplegenomes.RAST.CDS.3376, Carnobacterium_maltaromaticum_A35_bc79__testmultiplegenomes.RAST.CDS.4117, Carnobacterium_maltaromaticum_A35_bc79__testmultiplegenomes.RAST.CDS.1541, Carnobacterium_maltaromaticum_A35_bc79__testmultiplegenomes.RAST.CDS.1540, Carnobacterium_maltaromaticum_A35_bc79__testmultiplegenomes.RAST.CDS.380, Carnobacterium_maltaromaticum_A35_bc79__testmultiplegenomes.RAST.CDS.378, Carnobacterium_maltaromaticum_A35_bc79__testmultiplegenomes.RAST.CDS.379, Carnobacterium_maltaromaticum_A35_bc79__testmultiplegenomes.RAST.CDS.3246, Carnobacterium_maltaromaticum_A35_bc79__testmultiplegenomes.RAST.CDS.3245, Carnobacterium_maltaromaticum_A35_bc79__testmultiplegenomes.RAST.CDS.1901, Carnobacterium_maltaromaticum_A35_bc79__testmultiplegenomes.RAST.CDS.1815, Carnobacterium_maltaromaticum_A35_bc79__testmultiplegenomes.RAST.CDS.3309, Carnobacterium_maltaromaticum_A35_bc79__testmultiplegenomes.RAST.CDS.3308, Carnobacterium_maltaromaticum_A35_bc79__testmultiplegenomes.RAST.CDS.1279, Carnobacterium_maltaromaticum_A35_bc79__testmultiplegenomes.RAST.CDS.2899, Carnobacterium_maltaromaticum_A35_bc79__testmultiplegenomes.RAST.CDS.3112, Carnobacterium_maltaromaticum_A35_bc79__testmultiplegenomes.RAST.CDS.3113, Carnobacterium_maltaromaticum_A35_bc79__testmultiplegenomes.RAST.CDS.1034, Carnobacterium_maltaromaticum_A35_bc79__testmultiplegenomes.RAST.CDS.1035, Carnobacterium_maltaromaticum_A35_bc79__testmultiplegenomes.RAST.CDS.2053, Carnobacterium_maltaromaticum_A35_bc79__testmultiplegenomes.RAST.CDS.2050, Carnobacterium_maltaromaticum_A35_bc79__testmultiplegenomes.RAST.CDS.2048, Carnobacterium_maltaromaticum_A35_bc79__testmultiplegenomes.RAST.CDS.2049, Carnobacterium_maltaromaticum_A35_bc79__testmultiplegenomes.RAST.CDS.635, Carnobacterium_maltaromaticum_A35_bc79__testmultiplegenomes.RAST.CDS.2663, Carnobacterium_maltaromaticum_A35_bc79__testmultiplegenomes.RAST.CDS.636, Carnobacterium_maltaromaticum_A35_bc79__testmultiplegenomes.RAST.CDS.2972, Carnobacterium_maltaromaticum_A35_bc79__testmultiplegenomes.RAST.CDS.2976, Carnobacterium_maltaromaticum_A35_bc79__testmultiplegenomes.RAST.CDS.2975, Carnobacterium_maltaromaticum_A35_bc79__testmultiplegenomes.RAST.CDS.2983, Carnobacterium_maltaromaticum_A35_bc79__testmultiplegenomes.RAST.CDS.2982, Carnobacterium_maltaromaticum_A35_bc79__testmultiplegenomes.RAST.CDS.2980, Carnobacterium_maltaromaticum_A35_bc79__testmultiplegenomes.RAST.CDS.2981, Carnobacterium_maltaromaticum_A35_bc79__testmultiplegenomes.RAST.CDS.2984, Carnobacterium_maltaromaticum_A35_bc79__testmultiplegenomes.RAST.CDS.2985, Carnobacterium_maltaromaticum_A35_bc79__testmultiplegenomes.RAST.CDS.1041, Carnobacterium_maltaromaticum_A35_bc79__testmultiplegenomes.RAST.CDS.1040, Carnobacterium_maltaromaticum_A35_bc79__testmultiplegenomes.RAST.CDS.3955, Carnobacterium_maltaromaticum_A35_bc79__testmultiplegenomes.RAST.CDS.3951, Carnobacterium_maltaromaticum_A35_bc79__testmultiplegenomes.RAST.CDS.3953, Carnobacterium_maltaromaticum_A35_bc79__testmultiplegenomes.RAST.CDS.3952, Carnobacterium_maltaromaticum_A35_bc79__testmultiplegenomes.RAST.CDS.3954, Carnobacterium_maltaromaticum_A35_bc79__testmultiplegenomes.RAST.CDS.1385, Carnobacterium_maltaromaticum_A35_bc79__testmultiplegenomes.RAST.CDS.2610, Carnobacterium_maltaromaticum_A35_bc79__testmultiplegenomes.RAST.CDS.2786, Carnobacterium_maltaromaticum_A35_bc79__testmultiplegenomes.RAST.CDS.227, Carnobacterium_maltaromaticum_A35_bc79__testmultiplegenomes.RAST.CDS.228

Subsystem: Purine metabolism